Cardiolipin Biosynthesis CL(14:0/20:2(11Z,14Z)/22:5(4Z,7Z,10Z,13Z,16Z)/18:0) (SMP0631682)

Organism: Rattus norvegicus
Category: Metabolite Pathway / Metabolic
Propagated by homology from SMP0201819

Summary:
Cardiolipin (CL) is an important component of the inner mitochondrial membrane where it constitutes about 20% of the total lipid composition. It is essential for the optimal function of numerous enzymes that are involved in mitochondrial energy metabolism (Wikipedia). Cardiolipin biosynthesis occurs mainly in the mitochondria, but there also exists an alternative synthesis route for CDP-diacylglycerol that takes place in the endoplasmic reticulum. This second route may supplement this pathway. All membrane-localized enzymes are coloured dark green in the image. First, dihydroxyacetone phosphate (or glycerone phosphate) from glycolysis is used by the cytosolic enzyme glycerol-3-phosphate dehydrogenase [NAD(+)] to synthesize sn-glycerol 3-phosphate. Second, the mitochondrial outer membrane enzyme glycerol-3-phosphate acyltransferase esterifies an acyl-group to the sn-1 position of sn-glycerol 3-phosphate to form 1-acyl-sn-glycerol 3-phosphate (lysophosphatidic acid or LPA). Third, the enzyme 1-acyl-sn-glycerol-3-phosphate acyltransferase converts LPA into phosphatidic acid (PA or 1,2-diacyl-sn-glycerol 3-phosphate) by esterifying an acyl-group to the sn-2 position of the glycerol backbone. PA is then transferred to the inner mitochondrial membrane to continue cardiolipin synthesis. Fourth, magnesium-dependent phosphatidate cytidylyltransferase catalyzes the conversion of PA into CDP-diacylglycerol. Fifth, CDP-diacylglycerol--glycerol-3-phosphate 3-phosphatidyltransferase synthesizes phosphatidylglycerophosphate (PGP). Sixth, phosphatidylglycerophosphatase and protein-tyrosine phosphatase dephosphorylates PGP to form phosphatidylglycerol (PG). Last, cardiolipin synthase catalyzes the synthesis of cardiolipin by transferring a phosphatidyl group from a second CDP-diacylglycerol to PG. It requires a divalent metal cation cofactor.

References:
PMID 15057822, PMID 22673903, PMID 15489334, PMID 15632090